D-glucarate degradation I in an organism or community that the file does not name
Subsystem of bin_011 (David-Lee86/min-com-choc), a genome-scale metabolic model of an organism or community that the file does not name. It holds 4 reactions and 4 genes.

- D-glucarate => 5-dehydro-4-deoxy-D-glucarate + H2O in the cytosol. D-Glucarate hydro-lyase, encoded by bin_011_contig6_42534_43892_-.
- 5-dehydro-4-deoxy-D-glucarate <=> pyruvate + tartronate semialdehyde in the cytosol. 5-Dehydro-4-deoxy-D-glucarate tartronate-semialdehyde-lyase, no gene assigned.
- tartronate semialdehyde + NAD(P)H + H+ => D-glycerate + NAD(P)+ in the cytosol. (R)-Glycerate:NAD+ oxidoreductase, no gene assigned.
- D-glycerate + ATP => H+ + 2-phospho-D-glycerate + ADP in the cytosol. glycerate kinase, encoded by (bin_011_contig29_838_1395_-) or (bin_011_contig29_257_586_-) or (bin_011_contig29_565_747_-).